SRR9206155.asm1 (Gibbons-Lab/2021_microbiome_course_data): Glycolysis / Gluconeogenesis
Organism: an organism or community that the file does not name
29 reactions and 47 genes.
The model file names no subsystems; reactions are grouped by the subsystem or pathway that their identifiers have in BiGG, VMH, KEGG or MetaCyc, so a group may be only a fragment of its pathway.

reaction | equation | compartment | EC | gene rule | PMID
ALCD2y: Alcohol dehydrogenase (ethanol, NADP) | Ethanol + NADP+ <-> Acetaldehyde + H+ + NADPH | cytosol | 1.1.1.1, 1.1.1.184, 1.1.1.2, 1.1.1.21, 1.1.1.71 | k141_118_4 or k141_46_128 | -
ENO: Enolase | D-Glycerate 2-phosphate <-> H2O + Phosphoenolpyruvate | cytosol | 4.2.1.11 | k141_102_6 | -
PYK: Pyruvate kinase | ADP + H+ + Phosphoenolpyruvate -> ATP + Pyruvate | cytosol | 2.7.1.40 | k141_131_60 or k141_94_83 | -
LDH_L: L-lactate dehydrogenase | L-Lactate + NAD+ <-> H+ + NADH + Pyruvate | cytosol | 1.1.1.27 | k141_57_43 | -
PDH: Pyruvate dehydrogenase | CoA + NAD+ + Pyruvate -> Acetyl-CoA + CO2 + NADH | cytosol | 1.2.1.51, 1.2.4.1, 1.8.1.4, 2.3.1.12 | k141_30_29 or k141_72_72 or (k141_30_29 and k141_72_72) or (k141_30_30 and k141_72_72) or (k141_101_31 and k141_30_29 and k141_30_30) or (k141_30_27 and k141_30_29 and k141_30_30) or (k141_30_29 and k141_30_30 and k141_72_72) | -
POR_syn: Pyruvate-ferredoxin oxidoreductase | CoA + 2 Oxidized ferredoxin + Pyruvate -> Acetyl-CoA + CO2 + 2 Reduced ferredoxin + H+ | cytosol | 1.2.7.1, 1.2.7.11 | k141_21_3 or (k141_21_3 and k141_30_46 and k141_30_47 and k141_30_49) | -
G1PP: Glucose-1-phosphatase | D-Glucose 1-phosphate + H2O -> D-Glucose + Phosphate | cytosol | 3.1.3.10 | k141_131_66 | -
GALM1: Aldose 1-epimerase (glucose) | D-Glucose (glc__bD_c) <-> D-Glucose (glc__D_c) | cytosol | - | k141_68_27 or k141_75_14 | -
GalMr_2 | Alpha D-glucose <-> D-Glucose | cytosol | - | k141_122_2 | -
HEX1: Hexokinase (D-glucose:ATP) | ATP + D-Glucose -> ADP + D-Glucose 6-phosphate + H+ | cytosol | 2.7.1.1, 2.7.1.2 | k141_112_17 or k141_123_3 or k141_126_269 or k141_36_56 or k141_68_98 | -
G6PP: Glucose-6-phosphate phosphatase | D-Glucose 6-phosphate + H2O -> D-Glucose + Phosphate | cytosol | 3.1.3.58, 3.1.3.9 | k141_114_19 or k141_126_269 | -
PGI: Glucose-6-phosphate isomerase | D-Glucose 6-phosphate <-> D-Fructose 6-phosphate | cytosol | 5.3.1.9 | k141_126_289 | -
F6PA: Fructose 6-phosphate aldolase | D-Fructose 6-phosphate <-> Dihydroxyacetone + Glyceraldehyde 3-phosphate | cytosol | 4.1.2 | k141_117_3 | -
FBA: Fructose-bisphosphate aldolase | D-Fructose 1,6-bisphosphate <-> Dihydroxyacetone phosphate + Glyceraldehyde 3-phosphate | cytosol | 4.1.2.13 | k141_117_2 or k141_124_32 | -
TPI: Triose-phosphate isomerase | Dihydroxyacetone phosphate <-> Glyceraldehyde 3-phosphate | cytosol | 5.3.1.1 | k141_124_12 or k141_57_27 | -
GAPD: Glyceraldehyde-3-phosphate dehydrogenase | Glyceraldehyde 3-phosphate + NAD+ + Phosphate <-> 3-Phospho-D-glyceroyl phosphate + H+ + NADH | cytosol | 1.2.1.12, 1.2.1.59 | k141_112_74 | -
PGK: Phosphoglycerate kinase | 3-Phospho-D-glycerate + ATP <-> 3-Phospho-D-glyceroyl phosphate + ADP | cytosol | 2.7.2.3 | k141_124_12 | -
G6PI3: Glucose 6 phosphate isomerase | Beta D glucose 6 phosphate <-> D-Fructose 6-phosphate | cytosol | 5.3.1.9 | k141_126_289 | -
PFK: Phosphofructokinase | ATP + D-Fructose 6-phosphate -> ADP + D-Fructose 1,6-bisphosphate + H+ | cytosol | 2.7.1.11 | k141_126_229 or k141_131_62 or k141_30_25 | -
FBP: Fructose-bisphosphatase | D-Fructose 1,6-bisphosphate + H2O -> D-Fructose 6-phosphate + Phosphate | cytosol | 3.1.3.11 | k141_131_66 or k141_1_45 or k141_94_42 | -
PGI1c: Glucose-6-phosphateisomerase,glycosome | Alpha-D-glucose 6 phosphate <-> D-Fructose 6-phosphate | cytosol | - | k141_126_289 | -
GCCc: Glycine-cleavage complex | Dihydrolipolprotein H2S2X + NAD+ -> H+ + Lipoylprotein S2X + NADH | cytosol | 1.8.1.4 | k141_101_31 or k141_72_72 or (k141_1_129 and k141_29_4 and k141_72_72) | -
GLGC: Glucose-1-phosphate adenylyltransferase | ATP + D-Glucose 1-phosphate + H+ -> ADPglucose + Diphosphate | cytosol | 2.7.7.27 | k141_126_181 or k141_22_23 | -
GLUKA_1: Glucokinase/hexokinase (glc-A) | ATP + Alpha D-glucose -> ADP + Alpha-D-glucose 6 phosphate + H+ | cytosol | - | k141_112_17 | -
PGCM: Phosphoglucomutase | D-Glucose 1-phosphate <-> Alpha-D-glucose 6 phosphate | cytosol | 5.4.2.2, 5.4.2.5 | k141_101_37 | -
PEPCK_re: Phosphoenolpyruvate carboxykinase (GTP) | GTP + Oxaloacetate -> CO2 + GDP + Phosphoenolpyruvate | cytosol | 4.1.1.32 | k141_94_31 | -
PGM: Phosphoglycerate mutase | D-Glycerate 2-phosphate <-> 3-Phospho-D-glycerate | cytosol | 5.4.2.1, 5.4.2.11, 5.4.2.12 | k141_100_23 or k141_117_1 or k141_40_9 | -
GLBRAN2: 1,4-alpha-glucan branching enzyme (glycogen -> bglycogen) | Glycogen C6H10O5 -> Branching glycogen | cytosol | 2.4.1.18 | k141_44_458 | -
GLDBRAN2: Glycogen debranching enzyme (bglycogen -> glycogen) | Branching glycogen -> Glycogen C6H10O5 | cytosol | 2.4.1.18 | - | -

Genes: k141_118_4, k141_46_128, k141_102_6, k141_117_3, k141_117_2, k141_124_32, k141_131_66, k141_1_45, k141_94_42, k141_126_289, k141_114_19, k141_126_269, k141_68_27, k141_75_14, k141_112_74, k141_101_31, k141_72_72, k141_1_129, k141_29_4, k141_44_458, k141_126_181, k141_22_23, k141_112_17, k141_122_2, k141_123_3, k141_36_56, k141_68_98, k141_57_43, k141_30_29, k141_30_30, k141_30_27, k141_94_31, k141_126_229, k141_131_62, k141_30_25, k141_101_37, k141_124_12, k141_100_23, k141_117_1, k141_40_9, k141_21_3, k141_30_46, k141_30_47, k141_30_49, k141_131_60, k141_94_83, k141_57_27